# Cysteine and methionine metabolism - Erwinia pyrifoliae Ep1/96
KEGG pathway epy00270
Organism: Erwinia pyrifoliae Ep1/96 (Prokaryotes > Bacteria > Enterobacteria > Erwinia)
Derived from the reference map by orthology, which does not show that the pathway is active here.
Class: Metabolism > Amino acid metabolism

Cysteine and methionine are sulfur-containing amino acids. Cysteine is synthesized from serine through different pathways in different organism groups. In bacteria and plants, cysteine is converted from serine (via acetylserine) by transfer of hydrogen sulfide. In animals, methionine-derived homocysteine is used as sulfur source and its condensation product with serine (cystathionine) is converted to cysteine. Cysteine is metabolized to pyruvate in multiple routes. Methionine is an essential amino acid, which animals cannot synthesize. In bacteria and plants, methionine is synthesized from aspartate. S-Adenosylmethionine (SAM), synthesized from methionine and ATP, is a methyl group donor in many important transfer reactions including DNA methylation for regulation of gene expression. SAM may also be used to regenerate methionine in the methionine salvage pathway.

## Methionine salvage pathway (module M00034, complete in this genome)
(1) L-Methionine => S-Adenosyl-L-methionine. Orthophosphate + Diphosphate + S-Adenosyl-L-methionine <=> ATP + L-Methionine + H2O (R00177, EC 2.5.1.6). Catalysed by S-adenosylmethionine synthetase: metK (EpC_29760).
(2) S-Adenosyl-L-methionine => S-Adenosylmethioninamine. S-Adenosyl-L-methionine + H+ <=> S-Adenosylmethioninamine + CO2 (R00178, EC 4.1.1.50). Catalysed by S-adenosylmethionine decarboxylase: EpC_01130, speD (EpC_08200).
(3) S-Adenosylmethioninamine => 5'-Methylthioadenosine. S-Adenosylmethioninamine + Putrescine <=> 5'-Methylthioadenosine + Spermidine (R01920, EC 2.5.1.16). Catalysed by spermidine synthase: EpC_01140, speE (EpC_08210).
(4) 5'-Methylthioadenosine => 5-Methylthio-D-ribose. 5'-Methylthioadenosine + H2O <=> Adenine + 5-Methylthio-D-ribose (R01401, EC 3.2.2.9). Catalysed by adenosylhomocysteine nucleosidase: mtn (EpC_08620).
(5) 5-Methylthio-D-ribose => S-Methyl-5-thio-D-ribose 1-phosphate. ATP + 5-Methylthio-D-ribose <=> ADP + S-Methyl-5-thio-D-ribose 1-phosphate (R04143, EC 2.7.1.100). Catalysed by 5-methylthioribose kinase: mtnK (EpC_27270).
Alternative to steps 4-5: 5'-Methylthioadenosine => S-Methyl-5-thio-D-ribose 1-phosphate. 5'-Methylthioadenosine + Orthophosphate <=> Adenine + S-Methyl-5-thio-D-ribose 1-phosphate (R01402, EC 2.4.2.28). Catalysed by purine-nucleoside/S-methyl-5'-thioadenosine phosphorylase / adenosine deaminase: EpC_27680.
(6) S-Methyl-5-thio-D-ribose 1-phosphate <=> S-Methyl-5-thio-D-ribulose 1-phosphate (R04420, EC 5.3.1.23). Catalysed by methylthioribose-1-phosphate isomerase: eif (EpC_27280).
(7) S-Methyl-5-thio-D-ribulose 1-phosphate => 2,3-Diketo-5-methylthiopentyl-1-phosphate. S-Methyl-5-thio-D-ribulose 1-phosphate <=> 2,3-Diketo-5-methylthiopentyl-1-phosphate + H2O (R07392, EC 4.2.1.109). Catalysed by methylthioribulose-1-phosphate dehydratase: EpC_27310.
(8) 2,3-Diketo-5-methylthiopentyl-1-phosphate => 2-Hydroxy-3-keto-5-methylthiopentenyl-1-phosphate. Reaction R07393. No gene is listed for this step.
(9) 2-Hydroxy-3-keto-5-methylthiopentenyl-1-phosphate => 1,2-Dihydroxy-5-(methylthio)pent-1-en-3-one. Reaction R07394. No gene is listed for this step.
Alternative to steps 8-9: 2,3-Diketo-5-methylthiopentyl-1-phosphate => 1,2-Dihydroxy-5-(methylthio)pent-1-en-3-one. 2,3-Diketo-5-methylthiopentyl-1-phosphate + H2O <=> 1,2-Dihydroxy-5-(methylthio)pent-1-en-3-one + Orthophosphate (R07395, EC 3.1.3.77). Catalysed by enolase-phosphatase E1: mtnC (EpC_27300).
(10) 1,2-Dihydroxy-5-(methylthio)pent-1-en-3-one => 4-Methylthio-2-oxobutanoic acid. 1,2-Dihydroxy-5-(methylthio)pent-1-en-3-one + Oxygen <=> 4-Methylthio-2-oxobutanoic acid + Formate (R07364, EC 1.13.11.54). Catalysed by 1,2-dihydroxy-3-keto-5-methylthiopentene dioxygenase: EpC_03970, EpC_27290.
(11) 4-Methylthio-2-oxobutanoic acid => L-Methionine. 4-Methylthio-2-oxobutanoic acid + L-Glutamate <=> L-Methionine + 2-Oxoglutarate (R07396, EC 2.6.1.57). Catalysed by aromatic-amino-acid transaminase: tyrB (EpC_33110).

## Methionine biosynthesis, aspartate => homoserine => methionine (module M00017, complete in this genome)
(1) L-Aspartate => 4-Phospho-L-aspartate. ATP + L-Aspartate <=> ADP + 4-Phospho-L-aspartate (R00480, EC 2.7.2.4). Catalysed by aspartate kinase: lysC (EpC_33330); bifunctional aspartokinase / homoserine dehydrogenase 1: thrA (EpC_06860); bifunctional aspartokinase / homoserine dehydrogenase 2: metL (EpC_01510).
(2) 4-Phospho-L-aspartate => L-Aspartate 4-semialdehyde. L-Aspartate 4-semialdehyde + Orthophosphate + NADP+ <=> 4-Phospho-L-aspartate + NADPH + H+ (R02291, EC 1.2.1.11). Catalysed by aspartate-semialdehyde dehydrogenase: asd (EpC_34620).
(3) L-Aspartate 4-semialdehyde <=> L-Homoserine. L-Homoserine + NAD+ <=> L-Aspartate 4-semialdehyde + NADH + H+ (R01773, EC 1.1.1.3). Catalysed by bifunctional aspartokinase / homoserine dehydrogenase 1: thrA; bifunctional aspartokinase / homoserine dehydrogenase 2: metL. Alternatively: L-Homoserine + NADP+ <=> L-Aspartate 4-semialdehyde + NADPH + H+ (R01775, EC 1.1.1.3). Catalysed by bifunctional aspartokinase / homoserine dehydrogenase 1: thrA; bifunctional aspartokinase / homoserine dehydrogenase 2: metL.
(4) L-Homoserine <=> O-Succinyl-L-homoserine. Succinyl-CoA + L-Homoserine <=> CoA + O-Succinyl-L-homoserine (R01777, EC 2.3.1.46). Catalysed by homoserine O-succinyltransferase/O-acetyltransferase: metA (EpC_33350).
(5) O-Succinyl-L-homoserine => L-Cystathionine. O-Succinyl-L-homoserine + L-Cysteine <=> L-Cystathionine + Succinate (R03260, EC 2.5.1.48). Catalysed by cystathionine gamma-synthase: metB (EpC_01500).
(6) From the product of step 3: L-Homoserine => O-Phospho-L-homoserine. ATP + L-Homoserine <=> ADP + O-Phospho-L-homoserine (R01771, EC 2.7.1.39). Catalysed by homoserine kinase: thrB (EpC_06870).
(7) O-Phospho-L-homoserine => L-Cystathionine. Reaction R13363. No gene is listed for this step.
(8) L-Cystathionine => L-Homocysteine. L-Cystathionine + H2O <=> L-Homocysteine + Ammonia + Pyruvate (R01286, EC 4.4.1.13). Catalysed by cysteine-S-conjugate beta-lyase: metC (EpC_31400); cysteine-S-conjugate beta-lyase: EpC_15520.
(9) L-Homocysteine => L-Methionine. 5-Methyltetrahydropteroyltri-L-glutamate + L-Homocysteine <=> Tetrahydropteroyltri-L-glutamate + L-Methionine (R04405, EC 2.1.1.14). Catalysed by 5-methyltetrahydropteroyltriglutamate--homocysteine methyltransferase: metE (EpC_02180).

## Cysteine biosynthesis, serine => cysteine (module M00021, complete in this genome)
(1) L-Serine <=> O-Acetyl-L-serine. L-Serine + Acetyl-CoA <=> O-Acetyl-L-serine + CoA (R00586, EC 2.3.1.30). Catalysed by serine O-acetyltransferase: cysE (EpC_01030).
(2) O-Acetyl-L-serine + Hydrogen sulfide => L-Cysteine. O-Acetyl-L-serine + Hydrogen sulfide <=> L-Cysteine + Acetate (R00897, EC 2.5.1.47). Catalysed by cysteine synthase: cysK (EpC_11450).

## Cysteine biosynthesis, methionine => cysteine (module M00609, partly present)
(1) L-Methionine => S-Adenosyl-L-methionine. Reaction R00177 (metK), as in step 1 of module M00034.
(2) S-Adenosyl-L-methionine => S-Adenosyl-L-homocysteine. Reaction R10404. No gene is listed for this step.
(3) S-Adenosyl-L-homocysteine => S-Ribosyl-L-homocysteine. S-Adenosyl-L-homocysteine + H2O <=> S-Ribosyl-L-homocysteine + Adenine (R00194, EC 3.2.2.9). Catalysed by adenosylhomocysteine nucleosidase: mtn.
(4) S-Ribosyl-L-homocysteine => L-Homocysteine. S-Ribosyl-L-homocysteine <=> (S)-4,5-Dihydroxypentane-2,3-dione + L-Homocysteine (R01291, EC 4.4.1.21). Catalysed by S-ribosylhomocysteine lyase: LuxS (EpC_27870).
(5) L-Homocysteine => L-Cystathionine. Reaction R10305. No gene is listed for this step.
(6) L-Cystathionine <=> L-Cysteine. Reaction R01001. No gene is listed for this step.

## Further reactions
S-Adenosyl-L-methionine => S-Adenosyl-L-homocysteine. S-Adenosyl-L-methionine + DNA cytosine <=> S-Adenosyl-L-homocysteine + 5-Methylcytosine in DNA (R04858, EC 2.1.1.37). Catalysed by DNA (cytosine-5)-methyltransferase 1: dcm (EpC_14880), EpC_30170.
L-Methionine => Methanethiol. L-Methionine + H2O <=> Methanethiol + Ammonia + 2-Oxobutanoate (R00654, EC 4.4.1.11). Catalysed by methionine-gamma-lyase: mdeA (EpC_08340).
S-Adenosyl-L-methionine => N-Acyl-L-homoserine lactone + 5'-Methylthioadenosine. Acyl-[acyl-carrier protein] + S-Adenosyl-L-methionine <=> Acyl-carrier protein + 5'-Methylthioadenosine + N-Acyl-L-homoserine lactone (R08940, EC 2.3.1.184). Catalysed by acyl homoserine lactone synthase: phzI (EpC_22120).
1,2-Dihydroxy-5-(methylthio)pent-1-en-3-one => 3-(Methylthio)propanoate. 1,2-Dihydroxy-5-(methylthio)pent-1-en-3-one + Oxygen <=> 3-(Methylthio)propanoate + Formate + CO (R07363, EC 1.13.11.53). Catalysed by 1,2-dihydroxy-3-keto-5-methylthiopentene dioxygenase: EpC_03970, EpC_27290.
L-Homoserine => O-Acetyl-L-homoserine. Acetyl-CoA + L-Homoserine <=> CoA + O-Acetyl-L-homoserine (R01776, EC 2.3.1.31). Catalysed by homoserine O-succinyltransferase/O-acetyltransferase: metA.
O-Acetyl-L-homoserine => L-Homocysteine. O-Acetyl-L-homoserine + Thiosulfate + Thioredoxin + H+ <=> L-Homocysteine + Sulfite + Thioredoxin disulfide + Acetate (R02026). Catalysed by cystathionine gamma-synthase: metB.
O-Acetyl-L-homoserine => L-Cystathionine. O-Acetyl-L-homoserine + L-Cysteine <=> L-Cystathionine + Acetate (R03217, EC 2.5.1.48). Catalysed by cystathionine gamma-synthase: metB.
O-Succinyl-L-homoserine => 2-Oxobutanoate. O-Succinyl-L-homoserine + H2O <=> 2-Oxobutanoate + Succinate + Ammonia (R00999, EC 2.5.1.48). Catalysed by cystathionine gamma-synthase: metB.
2-Oxobutanoate <=> (S)-2-Aminobutanoate. (S)-2-Aminobutanoate + 2-Oxoglutarate <=> 2-Oxobutanoate + L-Glutamate (R10991, EC 2.6.1.42). Catalysed by branched-chain amino acid aminotransferase: ilvE (EpC_01720), EpC_14350.
(S)-2-Aminobutanoate => gamma-L-Glutamyl-L-2-aminobutyrate. ATP + L-Glutamate + (S)-2-Aminobutanoate <=> ADP + Orthophosphate + gamma-L-Glutamyl-L-2-aminobutyrate (R10993, EC 6.3.2.2). Catalysed by glutamate---cysteine ligase: gshA (EpC_27880).
gamma-L-Glutamyl-L-2-aminobutyrate => Ophthalmate. ATP + gamma-L-Glutamyl-L-2-aminobutyrate + Glycine <=> ADP + Orthophosphate + Ophthalmate (R10994, EC 6.3.2.3). Catalysed by glutathione synthase: rimK (EpC_29810).
O-Succinyl-L-homoserine => L-Homocysteine. O-Succinyl-L-homoserine + Hydrogen sulfide <=> L-Homocysteine + Succinate (R01288, EC 2.5.1.48). Catalysed by cystathionine gamma-synthase: metB.
L-Cysteine <=> Pyruvate. L-Cysteine + H2O <=> Hydrogen sulfide + Pyruvate + Ammonia (R00782, EC 4.4.1.13). Catalysed by cysteine-S-conjugate beta-lyase: metC; cysteine-S-conjugate beta-lyase: EpC_15520.
3-Sulfino-L-alanine => 3-Sulfinylpyruvate. 3-Sulfino-L-alanine + 2-Oxoglutarate <=> 3-Sulfinylpyruvate + L-Glutamate (R02619, EC 2.6.1.1). Catalysed by aspartate aminotransferase: aspC (EpC_22570).
Mercaptopyruvate => Pyruvate. Mercaptopyruvate + Thioredoxin <=> Hydrogen sulfide + Pyruvate + Thioredoxin disulfide (R03105, EC 2.8.1.2). Catalysed by thiosulfate/3-mercaptopyruvate sulfurtransferase: sseA (EpC_10410).
L-Cysteine <=> Mercaptopyruvate. L-Cysteine + 2-Oxoglutarate <=> Mercaptopyruvate + Glutamate (R00896, EC 2.6.1.1). Catalysed by aspartate aminotransferase: aspC.
L-Cysteate <=> 3-Sulfopyruvate. L-Cysteate + 2-Oxoglutarate <=> 3-Sulfopyruvate + L-Glutamate (R02433, EC 2.6.1.1). Catalysed by aspartate aminotransferase: aspC.
L-Cystine => Thiocysteine. L-Cystine + H2O <=> Pyruvate + Ammonia + Thiocysteine (R02408, EC 4.4.1.13). Catalysed by cysteine-S-conjugate beta-lyase: metC; cysteine-S-conjugate beta-lyase: EpC_15520.
L-Serine => Dehydroalanine. L-Serine <=> Dehydroalanine + H2O (R00590, EC 4.3.1.17). Catalysed by L-serine dehydratase: sdaA (EpC_16030).
O-Phospho-L-serine <=> 3-Phosphonooxypyruvate. O-Phospho-L-serine + 2-Oxoglutarate <=> 3-Phosphonooxypyruvate + L-Glutamate (R04173, EC 2.6.1.52). Catalysed by phosphoserine aminotransferase: serC (EpC_22750).
3-Phosphonooxypyruvate <=> 3-Phospho-D-glycerate. 3-Phospho-D-glycerate + NAD+ <=> 3-Phosphonooxypyruvate + NADH + H+ (R01513, EC 1.1.1.95). Catalysed by D-3-phosphoglycerate dehydrogenase / 2-oxoglutarate reductase: serA (EpC_29500).
O-Phospho-L-serine => L-Cysteine. O-Phospho-L-serine + Hydrogen sulfide <=> L-Cysteine + Orthophosphate (R07274, EC 2.5.1.47). Catalysed by cysteine synthase: cysK.
O-Acetyl-L-serine => S-Sulfo-L-cysteine. O-Acetyl-L-serine + Thiosulfate <=> S-Sulfo-L-cysteine + Acetate (R03132, EC 2.5.1.144). Catalysed by S-sulfo-L-cysteine synthase (O-acetyl-L-serine-dependent): cysM (EpC_11390).
L-Methionine S-oxide => L-Methionine. L-Methionine + Thioredoxin disulfide + H2O <=> L-Methionine S-oxide + Thioredoxin (R02025, EC 1.8.4.14). Catalysed by L-methionine (R)-S-oxide reductase: EpC_15920.
(2R)-3-Sulfolactate <=> 3-Sulfopyruvate. (2R)-3-Sulfolactate + NAD+ <=> 3-Sulfopyruvate + NADH + H+ (R07136, EC 1.1.1.37). Catalysed by malate dehydrogenase: mdh (EpC_03060).

## Compounds on the reference map, across all species
S-Adenosyl-L-methionine; S-Adenosyl-L-homocysteine; Pyruvate; L-Alanine; L-Aspartate; Glutathione; Sulfate; L-Serine; L-Methionine; Sulfite; L-Cysteine; 2-Oxobutanoate; L-Homocysteine; 5'-Methylthioadenosine; 3-Phospho-D-glycerate; L-Homoserine; Hydrogen sulfide; Methanethiol; L-Aspartate 4-semialdehyde; L-Cystine; L-Cysteate; 3-Sulfino-L-alanine; D-Cysteine; Mercaptopyruvate; O-Acetyl-L-serine; O-Phospho-L-serine; O-Acetyl-L-homoserine; O-Phospho-L-homoserine; O-Succinyl-L-homoserine; S-Adenosylmethioninamine; 4-Methylthio-2-oxobutanoic acid; 1-Aminocyclopropane-1-carboxylate; L-Homocystine; Thiocysteine; Dehydroalanine; L-Cystathionine; (S)-2-Aminobutanoate; L-Methionine S-oxide; 4-Phospho-L-aspartate; 5-Methylthio-D-ribose; N-Formylmethionine; 3-Phosphonooxypyruvate; S-Inosyl-L-homocysteine; S-Ribosyl-L-homocysteine; S-Methyl-5-thio-D-ribose 1-phosphate; S-Methyl-5-thio-D-ribulose 1-phosphate; Nicotianamine; Aminoacyl-L-methionine; S-Glutathionyl-L-cysteine; 3-Sulfinylpyruvate; 3-Sulfopyruvate; 3-Mercaptolactate; S-Sulfo-L-cysteine; Ethylene; 3-(Methylthio)propanoate; Sulfur dioxide; 1-Deoxy-D-xylulose 5-phosphate; HSO3-; (S)-3-Sulfolactate; (2R)-3-Sulfolactate; 1,2-Dihydroxy-5-(methylthio)pent-1-en-3-one; 2,3-Diketo-5-methylthiopentyl-1-phosphate; 2-Hydroxy-3-keto-5-methylthiopentenyl-1-phosphate; N-Acyl-L-homoserine lactone; 5'-S-Methyl-5'-thioinosine; gamma-L-Glutamyl-L-2-aminobutyrate; Ophthalmate; S-Methyl-1-thio-D-xylulose 5-phosphate

## Modules complete in this genome
Cysteine biosynthesis, serine => cysteine (M00021)
Methionine salvage pathway (M00034)
Methionine biosynthesis, aspartate => homoserine => methionine (M00017)

## Related pathways
Glycolysis / Gluconeogenesis; Alanine, aspartate and glutamate metabolism; Glycine, serine and threonine metabolism; Valine, leucine and isoleucine biosynthesis; Taurine and hypotaurine metabolism; Glutathione metabolism; Pyruvate metabolism; Propanoate metabolism; Pantothenate and CoA biosynthesis; Terpenoid backbone biosynthesis; Sulfur metabolism
